Fatty Acid Degradation in an organism or community that the file does not name
Subsystem of 1432_or_mb1_mdr_rdr_dp_mb2_lib_bz_fix (JorgeAEP/JorgeEspejel_MasterThesis), a genome-scale metabolic model of an organism or community that the file does not name. It holds 8 reactions and 10 genes.
The model file names no subsystems; reactions are grouped by the subsystem or pathway that their identifiers have in BiGG, VMH, KEGG or MetaCyc, so a group may be only a fragment of its pathway.

1. Acyl-CoA dehydrogenase (butanoyl-CoA) (ACOAD1), EC 1.3.1.44, 1.3.1.9, 1.3.99.2
   Crotonoyl-CoA + H+ + NADH -> Butanoyl-CoA + NAD+  (cytosol)
   Genes: KOCFGI_01892 or KOCFGI_04934 or KOCFGI_05299 or KOCFGI_05657

2. Acyl-CoA dehydrogenase (hexanoyl-CoA) (ACOAD2), EC 1.3.1.44
   H+ + Trans-Hex-2-enoyl-CoA + NADH <-> Hexanoyl-CoA (n-C6:0CoA) + NAD+  (cytosol)
   Genes: KOCFGI_04934 or KOCFGI_05657

3. Acyl-CoA dehydrogenase (octanoyl-CoA) (ACOAD3), EC 1.3.99.3
   NAD+ + Octanoyl-CoA (n-C8:0CoA) <-> H+ + NADH + Trans-Oct-2-enoyl-CoA  (cytosol)
   Genes: KOCFGI_04934 or KOCFGI_05657

4. Fatty acid  CoA ligase  tetradecanoate (FACOAL140)
   ATP + CoA + Tetradecanoate (n-C14:0) -> AMP + Diphosphate + Tetradecanoyl-CoA (n-C14:0CoA)  (cytosol)
   Genes: KOCFGI_00241 or KOCFGI_02641 or KOCFGI_03670

5. Acyl-CoA dehydrogenase (tetradecanoyl-CoA) (ACOAD6), EC 1.3.99.3
   NAD+ + Tetradecanoyl-CoA (n-C14:0CoA) <-> H+ + NADH + Trans-Tetradec-2-enoyl-CoA  (cytosol)
   Genes: KOCFGI_04934 or KOCFGI_05657

6. 3 hydroxyacyl CoA dehydratase  3 hydroxybutanoyl CoA (HBCE)
   (S)-3-Hydroxybutanoyl-CoA <-> (R)-3-Hydroxybutyryl-CoA  (cytosol)
   Genes: KOCFGI_03710

7. R hydroxy acyl CoA thioesterase  C40 (HBRCH)
   (R)-3-Hydroxybutyryl-CoA + H2O -> (R)-3-Hydroxybutanoate + CoA + H+  (cytosol)
   Genes: KOCFGI_03057

8. HBCH
   (S)-3-Hydroxybutanoyl-CoA + 4 H+ -> Crotonyl-CoA + H2O  (cytosol)
   Genes: KOCFGI_02535